# Cardiolipin Biosynthesis CL(a-13:0/i-18:0/i-24:0/i-24:0) (SMP0047512, PW048418)

Organism: Homo sapiens
Category: Disease

## Reactions and transport
1. NADH + Dihydroxyacetone phosphate + Hydrogen Ion => NAD + Glycerol 3-phosphate; catalyst: Glycerol-3-phosphate dehydrogenase [NAD(+)], cytoplasmic (GPD1)
2. Anteisotridecanoyl-CoA + Glycerol 3-phosphate => Coenzyme A + LPA(a-13:0/0:0); catalyst: Glycerol-3-phosphate acyltransferase 1, mitochondrial (GPAM)
3. Isooctadecanoyl-CoA + LPA(a-13:0/0:0) => Coenzyme A + PA(a-13:0/i-18:0); catalyst: 1-acyl-sn-glycerol-3-phosphate acyltransferase epsilon (AGPAT5)
4. Cytidine triphosphate + PA(a-13:0/i-18:0) => CDP-DG(a-13:0/i-18:0) + Pyrophosphate; catalyst: Phosphatidate cytidylyltransferase 2 (CDS2); EC 2.7.7.41
5. CDP-DG(a-13:0/i-18:0) + Glycerol 3-phosphate => Cytidine monophosphate + PGP(a-13:0/i-18:0); catalyst: CDP-diacylglycerol--glycerol-3-phosphate 3-phosphatidyltransferase, mitochondrial (PGS1); EC 2.7.8.5
6. Water + PGP(a-13:0/i-18:0) => PG(a-13:0/i-18:0) + Phosphate; catalyst: Phosphatidylglycerophosphatase and protein-tyrosine phosphatase 1 (PTPMT1)
7. PG(a-13:0/i-18:0) + CDP-DG(i-24:0/i-24:0) => Cytidine monophosphate + CL(a-13:0/i-18:0/i-24:0/i-24:0); catalyst: Cardiolipin synthase (CRLS1)

## Linked pathways
Glycolysis via Dihydroxyacetone phosphate

## Proteins
Phosphatidate cytidylyltransferase 2 (CDS2, O95674); Cardiolipin synthase (CRLS1, Q9UJA2); CDP-diacylglycerol--glycerol-3-phosphate 3-phosphatidyltransferase, mitochondrial (PGS1, Q32NB8); Glycerol-3-phosphate acyltransferase 1, mitochondrial (GPAM, Q9HCL2); Glycerol-3-phosphate dehydrogenase [NAD(+)], cytoplasmic (GPD1, P21695); Phosphatidylglycerophosphatase and protein-tyrosine phosphatase 1 (PTPMT1, Q8WUK0); 1-acyl-sn-glycerol-3-phosphate acyltransferase epsilon (AGPAT5, Q9NUQ2)

## Metabolites
Anteisotridecanoyl-CoA; CDP-DG(a-13:0/i-18:0); CDP-DG(i-24:0/i-24:0); CL(a-13:0/i-18:0/i-24:0/i-24:0); Coenzyme A; Cytidine monophosphate; Cytidine triphosphate; Dihydroxyacetone phosphate; Glycerol 3-phosphate; Hydrogen Ion; Isooctadecanoyl-CoA; LPA(a-13:0/0:0); NAD; NADH; PA(a-13:0/i-18:0); PG(a-13:0/i-18:0); PGP(a-13:0/i-18:0); Phosphate; Pyrophosphate; Water

## Description
Cardiolipin (CL) is an important component of the inner mitochondrial membrane where it constitutes about 20% of the total lipid composition. It is essential for the optimal function of numerous enzymes that are involved in mitochondrial energy metabolism. (Wikipedia) Cardiolipin biosynthesis occurs mainly in the mitochondria, but there also exists an alternative synthesis route for CDP-diacylglycerol that takes place in the endoplasmic reticulum. This second route may supplement this pathway. All membrane-localized enzymes are coloured dark green in the image. First, dihydroxyacetone phosphate (or glycerone phosphate) from glycolysis is used by the cytosolic enzyme glycerol-3-phosphate dehydrogenase [NAD(+)] to synthesize sn-glycerol 3-phosphate. Second, the mitochondrial outer membrane enzyme glycerol-3-phosphate acyltransferase esterifies an acyl-group to the sn-1 position of sn-glycerol 3-phosphate to form 1-acyl-sn-glycerol 3-phosphate (lysophosphatidic acid or LPA). Third, the enzyme 1-acyl-sn-glycerol-3-phosphate acyltransferase converts LPA into phosphatidic acid (PA or 1,2-diacyl-sn-glycerol 3-phosphate) by esterifying an acyl-group to the sn-2 position of the glycerol backbone. PA is then transferred to the inner mitochondrial membrane to continue cardiolipin synthesis. Fourth, magnesium-dependent phosphatidate cytidylyltransferase catalyzes the conversion of PA into CDP-diacylglycerol. Fifth, CDP-diacylglycerol--glycerol-3-phosphate 3-phosphatidyltransferase synthesizes phosphatidylglycerophosphate (PGP). Sixth, phosphatidylglycerophosphatase and protein-tyrosine phosphatase dephosphorylates PGP to form phosphatidylglycerol (PG). Last, cardiolipin synthase catalyzes the synthesis of cardiolipin by transferring a phosphatidyl group from a second CDP-diacylglycerol to PG. It requires a divalent metal cation cofactor. Newly synthesized cardiolipins undergo remodeling, a process carried out by the enzyme tafazzin. A mutated tafazzin gene disrupts this post-synthetic remodeling and causes Barth syndrome (BTHS), an X-linked human disease (PMID: 16973164). BTHS patients seem to lack acyl specificity and consequently, many potential cardiolipin species can exist (PMID: 16226238).

## References
PMID 16678169, PMID 21173190, PMID 22409430, PMID 18238778, PMID 16460752, PMID 24549054, PMID 7772607, PMID 14702039, PMID 17974005